# Galactose metabolism - Listeria monocytogenes SLCC2755 (serotype 1/2b)
KEGG pathway lmw00052
Organism: Listeria monocytogenes SLCC2755 (serotype 1/2b) (Prokaryotes > Bacteria > Bacilli > Listeria)
The steps and any description are KEGG's general ones. This genome's genes are matched to them by orthology.
Class: Metabolism > Carbohydrate metabolism

## Galactose degradation, Leloir pathway, galactose => alpha-D-glucose-1P (module M00632, partly present)
Step 1: D-Galactose <=> alpha-D-Galactose (R10619, EC 5.1.3.3). Catalysed by aldose 1-epimerase: mro (LMOSLCC2755_2481).
Step 2: alpha-D-Galactose => alpha-D-Galactose 1-phosphate. Reaction R01092. No gene is listed for this step.
Step 3: alpha-D-Galactose 1-phosphate + UDP-glucose <=> UDP-alpha-D-galactose + D-Glucose 1-phosphate. Reaction R00955. No gene is listed for this step.
Step 4: UDP-alpha-D-galactose <=> UDP-glucose. UDP-glucose <=> UDP-alpha-D-galactose (R00291, EC 5.1.3.2). Catalysed by UDP-glucose 4-epimerase: galE (LMOSLCC2755_2482).

## Further reactions
* D-Tagatose 6-phosphate <=> D-Tagatose 1,6-bisphosphate. D-Tagatose 6-phosphate + ATP <=> D-Tagatose 1,6-bisphosphate + ADP (R03236, EC 2.7.1.11). Catalysed by 6-phosphofructokinase 1: pfk (LMOSLCC2755_1579).
* D-Tagatose 1,6-bisphosphate <=> Glycerone phosphate + D-Glyceraldehyde 3-phosphate (R01069, EC 4.1.2.40). Catalysed by tagatose 1,6-diphosphate aldolase: lacD (LMOSLCC2755_0544).
* D-Tagatose 6-phosphate <=> D-Tagatose 1,6-bisphosphate. CTP + D-Tagatose 6-phosphate <=> CDP + D-Tagatose 1,6-bisphosphate (R03237, EC 2.7.1.11). Catalysed by 6-phosphofructokinase 1: pfk.
* D-Tagatose 6-phosphate <=> D-Tagatose 1,6-bisphosphate. UTP + D-Tagatose 6-phosphate <=> UDP + D-Tagatose 1,6-bisphosphate (R03238, EC 2.7.1.11). Catalysed by 6-phosphofructokinase 1: pfk.
* D-Tagatose 6-phosphate <=> D-Tagatose 1,6-bisphosphate. ITP + D-Tagatose 6-phosphate <=> IDP + D-Tagatose 1,6-bisphosphate (R03239, EC 2.7.1.11). Catalysed by 6-phosphofructokinase 1: pfk.
* Galactitol => Galactitol 1-phosphate. Galactitol + Protein N(pi)-phospho-L-histidine <=> Galactitol 1-phosphate + Protein histidine (R05570, EC 2.7.1.200). Catalysed by galactitol PTS system EIIA component: LMOSLCC2755_2687, LMOSLCC2755_0502, LMOSLCC2755_2161; galactitol PTS system EIIB component: LMOSLCC2755_2686, LMOSLCC2755_0506, LMOSLCC2755_2160; galactitol PTS system EIIC component: LMOSLCC2755_2685, LMOSLCC2755_0507, LMOSLCC2755_2159.
* alpha-D-Glucose <=> alpha-D-Glucose 6-phosphate. ATP + alpha-D-Glucose <=> ADP + alpha-D-Glucose 6-phosphate (R01786, EC 2.7.1.2). Catalysed by glucokinase: glcK (LMOSLCC2755_1341).
* Sucrose => D-Glucose + D-Fructose. Sucrose + H2O <=> D-Fructose + D-Glucose (R00801, EC 3.2.1.10, 3.2.1.20). Catalysed by oligo-1,6-glucosidase: malL-1 (LMOSLCC2755_0183), malL-2 (LMOSLCC2755_0255); alpha-glucosidase: LMOSLCC2755_0182.
* D-Glucose 1-phosphate <=> UDP-glucose. UTP + D-Glucose 1-phosphate <=> Diphosphate + UDP-glucose (R00289, EC 2.7.7.9). Catalysed by UTP--glucose-1-phosphate uridylyltransferase: galU (LMOSLCC2755_1076).
* D-Glucose 1-phosphate <=> alpha-D-Glucose 6-phosphate (R00959, EC 5.4.2.2). Catalysed by phosphoglucomutase: LMOSLCC2755_2480.

## Compounds on the reference map, across all species
UDP-glucose; D-Glucose; UDP-alpha-D-galactose; D-Fructose 6-phosphate; Sucrose; D-Fructose; D-Glucose 1-phosphate; Glycerone phosphate; Glycerol; D-Glyceraldehyde 3-phosphate; D-Galactose; myo-Inositol; D-Mannose; Lactose; alpha-D-Glucose; alpha-D-Galactose 1-phosphate; Raffinose; D-Glyceraldehyde; alpha-D-Glucose 6-phosphate; D-Sorbitol; D-Tagatose; D-Galactonate; alpha-D-Galactose; D-Tagatose 6-phosphate; D-Galactose 6-phosphate; N-Acetyl-D-galactosamine; 2-Dehydro-3-deoxy-D-galactonate; alpha-D-Galactosyl-(1->3)-1D-myo-inositol; 2-Dehydro-3-deoxy-6-phospho-D-galactonate; Stachyose; Galactitol; D-Galactosamine; D-Galactono-1,5-lactone; D-Galactono-1,4-lactone; UDP-alpha-D-galactofuranose; D-Tagatose 1,6-bisphosphate; Lactose 6'-phosphate; Melibiitol; Epimelibiose; 3-beta-D-Galactosyl-sn-glycerol; Melibiose; D-Gal alpha 1->6D-Gal alpha 1->6D-Glucose; Galactan; Galactitol 1-phosphate; N-Acetyl-D-galactosamine 6-phosphate; D-Galactosamine 6-phosphate

## Related pathways
* Glycolysis / Gluconeogenesis; Pentose phosphate pathway; Pentose and glucuronate interconversions; Fructose and mannose metabolism; Amino sugar and nucleotide sugar metabolism
